Terpenoid backbone biosynthesis in Rickettsia rickettsii str. Hlp#2
Subsystem of Path2Models BMID000000141753, a genome-scale metabolic model of Rickettsia rickettsii str. Hlp#2. It holds 3 reactions and 3 genes.
The model assigns no subsystems; reactions are grouped by the KEGG pathway of their KEGG reaction, so a group may be only a fragment of its pathway. Arrows are two-way because the pipeline did not curate directions.

1. Isopentenyl-diphosphate delta3-delta2-isomerase (MNXR55657_i), EC 5.3.3.2
   Dimethylallyl diphosphate ⇌ Isopentenyl diphosphate  (intracellular)
   Genes: RPK_02495
   KEGG R01123

2. (2E,6E)-farnesyl-diphosphate:isopentenyl-diphosphate cistransferase (adding 8 isopentenyl units) (MNXR55990_i), EC 2.5.1.31
   Farnesyl diphosphate + 8 Isopentenyl diphosphate ⇌ 8 diphosphate(3-) + Undecaprenyl diphosphate  (intracellular)
   Genes: RPK_03175
   KEGG R06447

3. (2E,6E)-farnesyl-diphosphate:isopentenyl-diphosphate farnesyltranstransferase (adding 5 isopentenyl units) (MNXR55805_i), EC 2.5.1.90
   Farnesyl diphosphate + 5 Isopentenyl diphosphate ⇌ 5 diphosphate(3-) + all-trans-Octaprenyl diphosphate  (intracellular)
   Genes: RPK_02400
   KEGG R09248

Genes: RPK_02495, RPK_03175, RPK_02400